Lipopolysaccharide biosynthesis in an organism or community that the file does not name
Subsystem of Tepidimicrobiaceae_MAG_12__testmultiplegenomes_RAST_fbamodel_SEED_model (TheMEMOLab/SalmonMicrobialGenomeAtlas_SMGA), a genome-scale metabolic model of an organism or community that the file does not name. It holds 18 reactions and 1 gene.
The model file names no subsystems; reactions are grouped by the subsystem or pathway that their identifiers have in BiGG, VMH, KEGG or MetaCyc, so a group may be only a fragment of its pathway.

1. 3 Hydroxytetradecanoly acyl carrier protein UDP N acetyl glucosamine 3 O 3 hydroxytetradecanoyltransferase (rxn06729_c0), EC 2.3.1.129
   UDP-N-acetylglucosamine + H+ + HMA -> UDP-3-O-(beta-hydroxymyristoyl)-N-acetylglucosamine + ACP  (cytosol_0)
   Genes: Tepidimicrobiaceae_MAG_12__testmultiplegenomes.RAST.CDS.1651

2. UDP 3 O 3R 3 hydroxymyristoyl N acetylglucosamine amidohydrolase (rxn03146_c0), EC 3.5.1.108
   UDP-3-O-(beta-hydroxymyristoyl)-N-acetylglucosamine + H2O -> Acetate + UDP-3-O-(beta-hydroxymyristoyl)-D-glucosamine  (cytosol_0)
   Genes: unknown gene

3. 3R 3 hydroxymyristoyl acyl carrier protein UDP 3 O 3R 3 hydroxymyristoyl alpha D glucosamine N acetyltransferase (rxn06723_c0), EC 2.3.1.191
   HMA + UDP-3-O-(beta-hydroxymyristoyl)-D-glucosamine -> UDP-2,3-bis(3-hydroxytetradecanoyl)glucosamine + ACP  (cytosol_0)
   Genes: unknown gene

4. UDP 2 3 bis3 hydroxytetradecanoylglucosamine 2 3 bis 3 hydroxytetradecanoyl alpha D glucosaminyl 1 phosphate 2 3 bis3 hydroxytetradecanoyl glucosaminyltransferase (rxn03159_c0), EC 2.4.1.182
   UDP-2,3-bis(3-hydroxytetradecanoyl)glucosamine + Lipid X -> Lipid A disaccharide + UDP  (cytosol_0)
   Genes: unknown gene

5. ATP 2 3 2 3 tetrakis3 hydroxytetradecanoyl D glucosaminyl beta D 1 6 glucosaminyl alpha phosphate 4 O phosphotransferase (rxn03181_c0), EC 2.7.1.130
   ATP + Lipid A disaccharide -> Lipid IV(A) + H+ + ADP  (cytosol_0)
   Genes: unknown gene

6. CMP 3 deoxy D manno oct 2 ulosonate lipid IVA 3 deoxy D manno oct 2 ulosonate transferase (rxn03182_c0), EC 2.4.99.12
   CMP-KDO + Lipid IV(A) -> H+ + KDO-lipid IV(A) + CMP  (cytosol_0)
   Genes: unknown gene

7. CMP 3 deoxy D manno oct 2 ulosonate KDO lipid IVA 3 deoxy D manno oct 2 ulosonate transferase (rxn03439_c0), EC 2.4.99.13
   KDO-lipid IV(A) + CMP-KDO -> kdo2-lipid iva + CMP + H+  (cytosol_0)
   Genes: unknown gene

8. Endotoxin Synthesis (lauroyl transferase) (rxn06865_c0), EC 2.3.1.-, 2.3.1.241
   Dodecanoyl-ACP + kdo2-lipid iva -> Lauroyl-KDO2-lipid IV(A) + ACP  (cytosol_0)
   Genes: unknown gene

9. Endotoxin Synthesis (myristoyl transferase) (rxn06848_c0), EC 2.3.1.-
   Lauroyl-KDO2-lipid IV(A) + Myristoyl-ACP -> kdo2-lipid a + ACP  (cytosol_0)
   Genes: unknown gene

10. UDP 2 3 bis3R 3 hydroxymyristoyl alpha D glucosamine 2 3 bis3R 3 hydroxymyristoyl beta D glucosaminyl 1 phosphate phosphohydrolase (rxn03130_c0), EC 3.6.1.54
   UDP-2,3-bis(3-hydroxytetradecanoyl)glucosamine + H2O -> 2 H+ + UMP + Lipid X  (cytosol_0)
   Genes: unknown gene

11. phosphoenolpyruvate D arabinose 5 phosphate C 1 carboxyvinyltransferase phosphate hydrolysing 2 carboxy 2 oxoethyl forming (rxn02331_c0), EC 2.5.1.55, 4.1.2.16
   Phosphoenolpyruvate + H2O + D-Arabinose5-phosphate -> 3-Deoxy-D-manno-octulosonate8-phosphate + Phosphate  (cytosol_0)
   Genes: unknown gene

12. 3-Deoxy-D-manno-octulosonate-8-phosphate 8-phosphohydrolase (rxn02404_c0), EC 3.1.3.45
   H2O + 3-Deoxy-D-manno-octulosonate8-phosphate -> KDO + Phosphate  (cytosol_0)
   Genes: unknown gene

13. CTP:3-deoxy-D-manno-octulosonate cytidylyltransferase (rxn02405_c0), EC 2.7.7.38
   CTP + KDO -> H+ + CMP-KDO + PPi  (cytosol_0)
   Genes: unknown gene

14. D glycero beta D manno heptose 7 phosphate aldose ketose isomerase (rxn03917_c0), EC 5.3.1.28
   Sedoheptulose7-phosphate -> D-Glycero-D-manno-heptose7-phosphate  (cytosol_0)
   Genes: unknown gene

15. ATP D glycero beta D manno heptose 7 phosphate 1 phosphotransferase (rxn03918_c0), EC 2.7.1.167
   D-Glycero-D-manno-heptose7-phosphate + ATP -> D-Glycero-D-manno-heptose1-7-bisphosphate + ADP + H+  (cytosol_0)
   Genes: unknown gene

16. D glycero beta D manno heptose 1 7 bisphosphate 7 phosphohydrolase (rxn03919_c0), EC 3.1.3.82
   D-Glycero-D-manno-heptose1-7-bisphosphate + H2O -> D-Glycero-D-manno-heptose1-phosphate + Phosphate  (cytosol_0)
   Genes: unknown gene

17. ATP D glycero beta D manno heptose 1 phosphate adenylyltransferase (rxn03916_c0), EC 2.7.7.70
   ATP + D-Glycero-D-manno-heptose1-phosphate -> PPi + ADP-D-glycero-D-manno-heptose  (cytosol_0)
   Genes: unknown gene

18. ADP-D-glycero-D-manno-heptose 6-epimerase (rxn03511_c0), EC 5.1.3.20
   ADP-D-glycero-D-manno-heptose -> ADP-L-glycero-D-manno-heptose  (cytosol_0)
   Genes: unknown gene